Organism: Campylobacter gracilis RM3268
Category: Metabolite Pathway / Metabolic
Propagated by homology from SMP0001898

Summary:
Cobinamide is incorporated from the extracellular space through a transport system into the cytosol. Once inside the cytosol, cobinamide interacts with ATP through a cobinamide adenosyl transferase resulting in the release of a triphosphate and an adenosylcobinamide. The latter compound is then phosphorylated through an ATP-dependent cobinamide kinase resulting in the release of ADP, a hydrogen ion and adenosyl-cobinamide phosphate. This last compound then interacts with GTP and a hydrogen ion through a cobinamide-P guanylyltransferase resulting in the release of a pyrophosphate and an adenosylcobinamide-GDP. A dimethylbenzimidazole interacts with a nicotinate D-ribonucleotide through a nicotinate-nucleotide dimethylbenzumidazole phosphoribosyltransferase resulting in the release of a nicotinate, a hydrogen ion and an alpha-ribazole 5' phosphate. The adenosylcobinamide-GDP and the alpha-ribazole 5' phosphate interact together through a cobalamin 5' phosphate synthase resulting in the release of a hydrogen ion, a GMP and Adenosylcobalamin 5'-phosphate. The latter compound then interacts with a water molecule through an adenosylcbalamin 5' phosphate phosphatase resulting in the release of a phosphate and a coenzyme B12. Likewise a cobalamin molecule can interact with ATP through a cobalamin adenosyltransferase resulting in the release of a triphosphate and a coenzyme B12

Pathway: Adenosylcobalamin Salvage from Cobinamide (SMP0467972)